phenylethanol biosynthesis in an organism or community that the file does not name
Subsystem of AOryzifermentans (Anna-cell/mimeco), a genome-scale metabolic model of an organism or community that the file does not name. It holds 36 reactions and 6 genes.

reaction | equation | compartment | EC | gene rule | PMID
rxn00497_c0: L-phenylalanine carboxy-lyase (phenylethylamine-forming) | H+ + L-Phenylalanine -> CO2 + Phenethylamine | cytosol | 4.1.1.28, 4.1.1.26, 4.1.1.27 | WP_089179908.1 | -
rxn01903_c0: Phenethylamine:oxygen oxidoreductase (deaminating) | H2O + O2 + Phenethylamine -> NH3 + H2O2 + alpha-Tolualdehyde | cytosol | 1.4.3.4, 1.4.3.9 | WP_006116456.1 | -
rxn01902_c0: Phenylethylalcohol:NAD+ oxidoreductase | NAD + 2-phenylethanol <-> H+ + NADH + alpha-Tolualdehyde | cytosol | 1.1.1.1 | WP_063353251.1 or WP_063354032.1 | -
rxn00543_c0: Ethanol:NAD+ oxidoreductase | NAD + Ethanol <-> H+ + NADH + Acetaldehyde | cytosol | 1.1.1.1 | WP_063353251.1 or WP_063354032.1 or WP_089179076.1 | -
rxn00763_c0: Glycerol:NAD+ oxidoreductase | NAD + Glycerol <-> H+ + NADH + D-Glyceraldehyde | cytosol | 1.1.1.1 | WP_063353251.1 or WP_063354032.1 or WP_089178726.1 or WP_089179076.1 | -
rxn01530_c0: Retinol:NAD+ oxidoreductase | NAD + Retinol <-> H+ + NADH + Retinal | cytosol | 1.1.1.1 | WP_063353251.1 or WP_063354032.1 or WP_089179076.1 | -
rxn01564_c0: Tryptamine:oxygen oxidoreductase(deaminating)(flavin-containing) | H2O + O2 + Tryptamine -> NH3 + H2O2 + Indoleacetaldehyde | cytosol | 1.4.3.4, 1.4.3.9 | WP_006116456.1 | -
rxn01710_c0: Propane-1,3-diol:NAD+ 1-oxidoreductase | H+ + NADH + Propanal <-> NAD + Optal | cytosol | 1.1.1.1 | WP_063353251.1 or WP_063354032.1 or WP_089179076.1 | -
rxn01715_c0: Tyramine:oxygen oxidoreductase(deaminating)(flavin-containing) | H2O + O2 + Tyramine -> NH3 + H2O2 + 4-Hydroxyphenylacetaldehyde | cytosol | 1.4.3.4, 1.4.3.9 | WP_006116456.1 | -
rxn02996_c0: 4-Hydroxyphenylethanol:NAD+ oxidoreductase | NAD + Tyrosol <-> H+ + NADH + 4-Hydroxyphenylacetaldehyde | cytosol | 1.1.1.1 | WP_063353251.1 or WP_063354032.1 | -
rxn01833_c0: Aminoacetone:oxygen oxidoreductase(deaminating)(flavin-containing) | H2O + O2 + Aminoacetone -> NH3 + H2O2 + 2-Oxopropanal | cytosol | 1.4.3.4, 1.4.3.9 | WP_006116456.1 | -
rxn01836_c0: 4-[(1R)-2-Amino-1-hydroxyethyl]-1,2-benzenediol:oxygen oxidoreductase(deaminating)(flavin-containing) | H2O + O2 + Arterenol -> NH3 + H2O2 + 3,4-Dihydroxymandelaldehyde | cytosol | 1.4.3.4, 1.4.3.9 | WP_006116456.1 | -
rxn03333_c0: 3,4-Dihydroxyphenylethyleneglycol:NAD+ oxidoreductase | NAD + 3,4-Dihydroxyphenylethyleneglycol <-> H+ + NADH + 3,4-Dihydroxymandelaldehyde | cytosol | 1.1.1.1 | WP_063353251.1 or WP_063354032.1 or WP_089179076.1 | -
rxn02081_c0: 5-Hydroxytryptamine:oxygen oxidoreductase(deaminating)(flavin-containing) | H2O + O2 + Serotonin -> NH3 + H2O2 + 5-Hydroxyindoleacetaldehyde | cytosol | 1.4.3.4, 1.4.3.9 | WP_006116456.1 | -
rxn02087_c0: 4-[(1R)-1-Hydroxy-2-(methylamino)ethyl]-1,2-benzenediol:oxygen oxidoreductase(deaminating)(flavin-containing) | H2O + O2 + L-Adrenaline -> H2O2 + 3,4-Dihydroxymandelaldehyde + Methanamine | cytosol | 1.4.3.4, 1.4.3.9 | WP_006116456.1 | -
rxn02826_c0: N-Acetylputrescine:oxygen oxidoreductase(deaminating)(flavin-containing) | H2O + O2 + N-Acetylputrescine -> NH3 + H2O2 + N4-Acetylaminobutanal | cytosol | 1.4.3.4, 1.4.3.9 | WP_006116456.1 | -
rxn02993_c0: 4-(2-Aminoethyl)-1,2-benzenediol:oxygen oxidoreductase(deaminating)(flavin-containing) | H2O + O2 + Dopamine -> NH3 + H2O2 + Protocatechuatealdehyde | cytosol | 1.4.3.4, 1.4.3.9 | WP_006116456.1 | -
rxn03195_c0: N-Methylhistamine:oxygen oxidoreductase (deaminating) (copper-containing) | H2O + O2 + 3-Methylhistamine -> NH3 + H2O2 + Methylimidazoleacetaldehyde | cytosol | 1.4.3.4, 1.4.3.9 | WP_006116456.1 | -
rxn03282_c0: rxn03282 | NAD + 5beta-Cholestane-3alpha,7alpha,26-triol <-> H+ + NADH + 3alpha,7alpha-Dihydroxy-5beta-cholestan-26-al | cytosol | 1.1.1.1 | WP_063353251.1 or WP_063354032.1 or WP_089179076.1 | -
rxn03342_c0: 3-Methoxytyramine:oxygen oxidoreductase (deaminating) (copper-containing) | H2O + O2 + 3-Methoxytyramine -> NH3 + H2O2 + 3-Methoxy-4-hydroxyphenylacetaldehyde | cytosol | 1.4.3.4, 1.4.3.9 | WP_006116456.1 | -
rxn03345_c0: L-Normetanephrine:oxygen oxidoreductase (deaminating) (copper-containing) | H2O + O2 + L-Normetanephrine -> NH3 + H2O2 + 3-Methoxy-4-hydroxyphenylglycolaldehyde | cytosol | 1.4.3.4, 1.4.3.9 | WP_006116456.1 | -
rxn03346_c0: L-Metanephrine:oxygen oxidoreductase (deaminating) (flavin-containing) | H2O + O2 + L-Metanephrine -> H2O2 + Methanamine + 3-Methoxy-4-hydroxyphenylglycolaldehyde | cytosol | 1.4.3.4, 1.4.3.9 | WP_006116456.1 | -
rxn03358_c0: 3-Hydroxykynurenamine:oxygen oxidoreductase(deaminating)(flavin-containing) | O2 + 3-Hydroxykynurenamine -> NH3 + H2O2 + Quinoline-4,8-diol | cytosol | 1.4.3.4, 1.4.3.9 | WP_006116456.1 | -
rxn03359_c0: 5-Hydroxykynurenamine:oxygen oxidoreductase(deaminating)(flavin-containing) | O2 + 5-Hydroxykynurenamine -> NH3 + H2O2 + Quinoline-4,6-diol | cytosol | 1.4.3.4, 1.4.3.9 | WP_006116456.1 | -
rxn03955_c0: 3-Methylbutanol:NAD(P) oxidoreductase | NAD + Isoamyl alcohol <-> H+ + NADH + 3-Methylbutanal | cytosol | 1.1.1.1 | WP_063353251.1 or WP_063354032.1 or WP_089179076.1 | -
rxn04726_c0: 1-hydroxymethylnaphthalene:NAD+ oxidoreductase | NAD + 1-Naphthalenemethanol <-> H+ + NADH + 1-Naphthaldehyde | cytosol | 1.1.1.1 | WP_063353251.1 or WP_063354032.1 or WP_089179076.1 | -
rxn04736_c0: (2-naphthyl)methanol:NAD+ oxidoreductase | NAD + (2-Naphthyl)methanol <-> H+ + NADH + 2-Naphthaldehyde | cytosol | 1.1.1.1 | WP_063353251.1 or WP_063354032.1 or WP_089179076.1 | -
rxn04908_c0: Trichloroethanol:NAD+ oxidoreductase | H+ + NADH + Chloral hydrate -> H2O + NAD + Trichloroethanol | cytosol | 1.1.1.1 | WP_063353251.1 or WP_063354032.1 or WP_089179076.1 | -
rxn11809_c0: alcophosphamide:NAD+ oxidoreductase | H+ + NADH + Aldophosphamide <-> NAD + Alcophosphamide | cytosol | 1.1.1.1 | WP_063353251.1 or WP_063354032.1 or WP_089179076.1 | -
rxn11834_c0: 2-phenyl-1,3-propanediol monocarbamate:NAD+ oxidoreductase | NAD + 2-Phenyl-1,3-propanediol monocarbamate <-> H+ + NADH + 3-Carbamoyl-2-phenylpropionaldehyde | cytosol | 1.1.1.1 | WP_063353251.1 or WP_063354032.1 or WP_089179076.1 | -
rxn11838_c0: 4-hydroxy-5-phenyltetrahydro-1,3-oxazin-2-one:NAD+ oxidoreductase | NAD + 4-Hydroxy-5-phenyltetrahydro-1,3-oxazin-2-one <-> H+ + NADH + 5-Phenyl-1,3-oxazinane-2,4-dione | cytosol | 1.1.1.1 | WP_063353251.1 or WP_063354032.1 or WP_089179076.1 | -
rxn11875_c0: didemethylcitalopram:oxygen oxidoreductase(deaminating)(flavin-containing) | H2O + O2 + Didemethylcitalopram -> NH3 + H2O2 + Citalopram aldehyde | cytosol | 1.4.3.4, 1.4.3.9 | WP_006116456.1 | -
rxn12038_c0: Citalopram:oxygen oxidoreductase(deaminating)(flavin-containing) | H2O + O2 + Citalopram -> H2O2 + Citalopram aldehyde + (CH3)2NH | cytosol | 1.4.3.4, 1.4.3.9 | WP_006116456.1 | -
rxn12039_c0: Demethylcitalopram:oxygen oxidoreductase(deaminating)(flavin-containing) | H2O + O2 + Demethylcitalopram -> H2O2 + Methanamine + Citalopram aldehyde | cytosol | 1.4.3.4, 1.4.3.9 | WP_006116456.1 | -
rxn14054_c0: trans-3-Chloro-2-propene-1-ol:NAD+ oxidoreductase | NAD + trans-3-Chloro-2-propene-1-ol <-> H+ + NADH + 3-Chloroallyl aldehyde | cytosol | 1.1.1.1 | WP_063353251.1 or WP_063354032.1 or WP_089179076.1 | -
rxn14089_c0: cis-3-Chloro-2-propene-1-ol:NAD+ oxidoreductase | NAD + cis-3-Chloro-2-propene-1-ol <-> H+ + NADH + cis-3-Chloroallyl aldehyde | cytosol | 1.1.1.1 | WP_063353251.1 or WP_063354032.1 or WP_089179076.1 | -